Glutathione metabolism in Shewanella sp. (strain W3-18-1)
Subsystem of Path2Models BMID000000140728, a genome-scale metabolic model of Shewanella sp. (strain W3-18-1). It holds 20 reactions and 38 genes.
The model assigns no subsystems; reactions are grouped by the KEGG pathway of their KEGG reaction, so a group may be only a fragment of its pathway. Arrows are two-way because the pipeline did not curate directions.

1. D-glucose-6-phosphate:NADP+ 1-oxidoreductase (MNXR2456_i), EC 1.1.1.49
   H(+) + 6-O-phosphono-D-glucono-1,5-lactone + NADPH <=> NADP(+) + beta-D-glucose 6-phosphate(2-)  (intracellular)
   Genes: Sputw3181_2142 or MetaCyc_GCOY_2210_MONOMER

2. 6-phospho-D-gluconate:NADP+ 2-oxidoreductase (decarboxylating) (MNXR2793_i), EC 1.1.1.-, 1.1.1.44
   CO(2) + D-ribulose 5-phosphate(2-) + NADPH <=> 6-phosphonatooxy-D-gluconate + NADP(+)  (intracellular)
   Genes: Sputw3181_2302 or MetaCyc_GCOY_2529_MONOMER or MetaCyc_GCOY_2380_MONOMER

3. Isocitrate:NADP+ oxidoreductase (decarboxylating) (MNXR31729_i), EC 1.1.1.42
   CO(2) + 2-oxoglutarate + NADPH <=> NADP(+) + isocitrate(3-)  (intracellular)
   Genes: Sputw3181_1779 or Sputw3181_2820

4. glutathione:NADP+ oxidoreductase (MNXR2826_i), EC 1.6.4.2, 1.8.1.7
   H(+) + glutathione disulfide(2-) + NADPH <=> NADP(+) + 2 glutathione  (intracellular)
   Genes: Sputw3181_3981 or MetaCyc_GCOY_4100_MONOMER

5. glutathione:hydrogen-peroxide oxidoreductase (MNXR2828_i), EC 1.11.1.9
   hydrogen peroxide + 2 glutathione <=> glutathione disulfide(2-) + 2 H2O  (intracellular)
   Genes: Sputw3181_1327 or Sputw3181_2803 or MetaCyc_GCOY_2900_MONOMER

6. glutathione:lipid-hydroperoxide oxidoreductase (MNXR59453_i), EC 1.11.1.12
   lipid + glutathione disulfide(2-) + 2 H2O <=> alkyl hydroperoxide + 2 glutathione  (intracellular)
   Genes: MetaCyc_GCOY_2900_MONOMER

7. gamma-L-glutamyl-L-cysteine:glycine ligase (ADP-forming) (MNXR2832_i), EC 6.3.2.3
   H(+) + glutathione + ADP + phosphate <=> glycine + ATP + L-gamma-glutamyl-L-cysteinate(1-)  (intracellular)
   Genes: Sputw3181_0781 or Sputw3181_2944 or MetaCyc_GCOY_801_MONOMER or MetaCyc_GCOY_3042_MONOMER

8. L-glutamate:L-cysteine gamma-ligase (ADP-forming) (MNXR32879_i), EC 6.3.2.2
   H(+) + L-gamma-glutamyl-L-cysteinate(1-) + ADP + phosphate <=> ATP + L-cysteine zwitterion + L-glutamate  (intracellular)
   Genes: Sputw3181_3129 or MetaCyc_GCOY_3227_MONOMER

9. L-cysteinylglycine dipeptidase (MNXR718_i), EC 3.4.11.1, 3.4.11.2, 3.4.11.23, 3.4.13.-, 3.4.13.18, 3.4.13.3
   H2O + L-cysteinylglycine <=> glycine + L-cysteine zwitterion  (intracellular)
   Genes: Sputw3181_0933 or Sputw3181_1808 or Sputw3181_2986 or Sputw3181_3221 or Sputw3181_3275 or Sputw3181_0817 or Sputw3181_3222 or MetaCyc_GCOY_3326_MONOMER

10. R04951 (MNXR15854_i), EC 3.4.11.1, 3.4.11.2, 3.4.11.23, 3.4.13.-
   H2O + R-S-Cysteinylglycine <=> S-alkyl-L-cysteine + glycine  (intracellular)
   Genes: Sputw3181_0933 or Sputw3181_1808 or Sputw3181_2986 or Sputw3181_3221 or Sputw3181_3275 or Sputw3181_0817 or Sputw3181_3222

11. (5-Glutamyl)-peptide:amino-acid 5-glutamyltransferase (MNXR48635_i), EC 2.3.2.2
   H2O + R-S-Glutathione <=> H(+) + R-S-Cysteinylglycine + L-glutamate  (intracellular)
   Genes: Sputw3181_0717 or Sputw3181_2358

12. glutathione gamma-glutamylaminopeptidase (MNXR31648_i), EC 2.3.2.2, 3.4.11.4, 3.4.19.13
   H2O + glutathione <=> L-cysteinylglycine + L-glutamate  (intracellular)
   Genes: Sputw3181_0717 or Sputw3181_2358

13. glutathione:L-amino-acid 5-glutamyltransferase (MNXR54737_i), EC 2.3.2.2
   H(+) + an L-amino acid + glutathione <=> 5-L-glutamyl amino acid + L-cysteinylglycine  (intracellular)
   Genes: Sputw3181_0717 or Sputw3181_2358 or MetaCyc_GCOY_737_MONOMER or MetaCyc_GCOY_2436_MONOMER

14. (5-L-Glutamyl)-L-amino-acid 5-glutamyltransferase (cyclizing) (MNXR54280_i), EC 2.3.2.4
   H(+) + an L-amino acid + 5-oxo-L-prolinate <=> 5-L-glutamyl amino acid  (intracellular)

15. 5-oxo-L-proline amidohydrolase (ATP-hydrolysing) (MNXR33124_i), EC 3.5.2.9
   2 H2O + ATP + 5-oxo-L-prolinate <=> H(+) + ADP + L-glutamate + phosphate  (intracellular)

16. RX:glutathione R-transferase (MNXR51629_i), EC 2.5.1.18
   hexyl group + R-S-Glutathione <=> glutathione + RX  (intracellular)
   Genes: Sputw3181_0712 or Sputw3181_2797 or Sputw3181_3976

17. L-ornithine carboxy-lyase (putrescine-forming) (MNXR3986_i), EC 4.1.1.17
   H(+) + L-ornithinium(1+) <=> putrescine + CO(2)  (intracellular)
   Genes: Sputw3181_3821 or MetaCyc_GCOY_3936_MONOMER

18. S-adenosylmethioninamine:putrescine 3-aminopropyltransferase (MNXR4892_i), EC 2.5.1.16
   H(+) + spermidine(3+) + 5'-S-methyl-5'-thioadenosine <=> putrescine + S-adenosylmethioninaminium  (intracellular)
   Genes: Sputw3181_0855 or MetaCyc_GCOY_875_MONOMER

19. S-adenosylmethioninamine:spermidine 3-aminopropyltransferase (MNXR4895_i), EC 2.5.1.16, 2.5.1.22
   H(+) + 5'-S-methyl-5'-thioadenosine + spermine(4+) <=> spermidine(3+) + S-adenosylmethioninaminium  (intracellular)
   Genes: Sputw3181_0855 or MetaCyc_GCOY_3378_MONOMER

20. S-adenosylmethioninamine:cadaverine 3-aminopropyltransferase (MNXR60752_i), EC 2.5.1.16
   H(+) + 5'-S-methyl-5'-thioadenosine + aminopropylcadaverine <=> S-adenosylmethioninaminium + cadaverine  (intracellular)
   Genes: Sputw3181_0855